Sphingolipid metabolism in Escherichia coli MP020980 1
Subsystem of AGORA2 Escherichia coli MP020980 1, a genome-scale metabolic model of Escherichia coli MP020980 1, version 2.01. It holds 13 reactions and 8 genes.

- N-Acetyl-D-galactosaminyl-1,4-beta-N-acetylneuraminyl-2,3-alpha-D- galactosyl-1,4-beta-D-glucosylceramide + Water <=> N-acetylneuraminate + GA2 in the cytosol. N-Acetyl-D-galactosaminyl-(N-acetylneuraminyl)-D-galactosyl-D-glucosylceramide Hydrolase, encoded by WP_000871517.1.
- beta-D-Galactosyl-1,4-beta-D-glucosylceramide + N-acetylneuraminate <=> alpha-N-acetylneuraminosyl-(2->3)-beta-D-galactosyl-(1->4)-beta-D-glucosylceramide(1-) + Water in the cytosol. (N-Acetylneuraminyl)-D-galactosyl-D-glucosylceramide hydrolase, encoded by WP_000871517.1.
- beta-D-Galactosyl-1,4-beta-D-glucosylceramide + Water <=> D-Galactose + D-glucosyl-N-acylsphingosine in the cytosol. beta-D-Galactosyl-1,4-beta-D-glucosylceramide galactohydrolase, encoded by WP_001402058.1 or ECMP0209801_RS19825.
- beta-D-Galactosyl-1,4-beta-D-glucosylceramide + Water <=> beta D-Galactose + D-glucosyl-N-acylsphingosine in the cytosol. beta-D-Galactosyl-1,4-beta-D-glucosylceramide galactohydrolase, encoded by ECMP0209801_RS19825 or WP_001402058.1.
- ceramide 1-phosphate(2-) + Water => N-acylsphingosine + hydrogenphosphate in the cytosol. Phosphatidate Phosphatase (EC 3.1.3.4), encoded by WP_003565727.1.
- N-acylsphingosine + Phosphatidylcholine => diglyceride + sphingomyelin betaine in the cytosol. Sphingomyelin Synthase (Homo Sapiens), encoded by WP_000461661.1.
- Water + sphingomyelin betaine => choline phosphate(1-) + N-acylsphingosine + proton in the cytosol. Sphingomyelin Phosphodiesterase (EC 3.1.4.12), encoded by ECMP0209801_RS27030.
- Phosphodimethylethanolamine + S-Adenosyl-L-methionine <=> S-Adenosyl-L-homocysteine + choline phosphate(1-) in the cytosol. S-Adenosyl-L-Methionine:Phosphodimethylethanolamine N-Methyltransferase (EC 2.1.1.103), encoded by WP_000139052.1.
- N-methylethanolaminium phosphate(1-) + S-Adenosyl-L-methionine <=> Phosphodimethylethanolamine + S-Adenosyl-L-homocysteine + 2 proton in the cytosol. S-Adenosyl-L-Methionine:Methylethanolamine Phosphate N-Methyltransferase (EC 2.1.1.103), encoded by WP_000139052.1.
- Water + sphingosine 1-phosphate(1-) => hydrogenphosphate + sphingosine(1+) in the cytosol. Phosphatidate Phosphatase (EC 3.1.3.4), encoded by WP_003565727.1.
- N-acetylneuraminosyl-D-galactosyl-N-acetyl-D-galactosaminyl-(N-acetylneuraminosyl)-D-galactosyl-D-glucosylceramide dianion + Water => N-acetylneuraminate + ganglioside GM1 in the cytosol. Sialidase, Cytosol (Neu2), encoded by WP_000871517.1.
- proton + Palmitoyl-CoA (n-C16:0CoA) + L-serine => (2S)-1-hydroxy-3-oxooctadecan-2-aminium + Carbon dioxide + Coenzyme A in the cytosol. Serine C-Palmitoyltransferase (EC 2.3.1.50), encoded by WP_000184831.1.
- Water + (2S,3R)-2-azaniumyl-3-hydroxyoctadecyl phosphate => hydrogenphosphate + sphinganine(1+) in the cytosol. 3-Sn-Phosphatidate Phosphohydrolase Sphingolipid Metabolism (EC 3.1.3.4), encoded by WP_003565727.1.

Genes: WP_000871517.1, WP_001402058.1, ECMP0209801_RS19825, WP_003565727.1, ECMP0209801_RS27030, WP_000184831.1, WP_000461661.1, WP_000139052.1